Homologous recombination - Achromobacter xylosoxidans NH44784-1996
KEGG pathway axo03440
Organism: Achromobacter xylosoxidans NH44784-1996 (Prokaryotes > Bacteria > Betaproteobacteria > Achromobacter)
Derived from the reference map by orthology, which does not show that the pathway is active here.
Class: Genetic Information Processing > Replication and repair

[Genes]
- NH44784_054501: Single-stranded-DNA-specific exonuclease RecJ [K07462; EC 3.1.-.-]
- NH44784_007331: Single-stranded DNA-binding protein [K03111]
- NH44784_008891: Single-stranded DNA-binding protein in PFGI-1-like cluster [K03111]
- NH44784_010011: Putative single-stranded DNA binding protein [K03111]
- NH44784_010801: Single-stranded DNA-binding protein [K03111]
- NH44784_023331: Single-stranded DNA-binding protein [K03111]
- NH44784_055621: Single-stranded DNA-binding protein [K03111]
- NH44784_005161: DNA recombination and repair protein RecO [K03584]
- NH44784_035461: Recombination protein RecR [K06187]
- NH44784_002291: RecA protein [K03553]
- NH44784_002871: DNA polymerase I [K02335; EC 2.7.7.7]
- NH44784_011391: Holliday junction DNA helicase RuvA [K03550]
- NH44784_011421: Holliday junction DNA helicase RuvB [K03551; EC 5.6.2.4]
- NH44784_011381: Crossover junction endodeoxyribonuclease RuvC [K01159; EC 3.1.21.10]
- NH44784_045591: ATP-dependent DNA helicase RecG [K03655; EC 5.6.2.4]
- NH44784_000811: DNA polymerase III alpha subunit [K02337; EC 2.7.7.7]
- NH44784_022041: DNA polymerase III beta subunit [K02338; EC 2.7.7.7]
- NH44784_035441: DNA polymerase III subunits gamma and tau [K02343; EC 2.7.7.7]
- NH44784_064301: DNA polymerase III delta subunit [K02340; EC 2.7.7.7]
- NH44784_043601: DNA polymerase III delta prime subunit [K02341; EC 2.7.7.7]
- NH44784_014251: DNA polymerase III epsilon subunit [K02342; EC 2.7.7.7]
- NH44784_036681: putative exonuclease [K02342; EC 2.7.7.7]
- NH44784_005071: DNA polymerase III chi subunit [K02339; EC 2.7.7.7]
- NH44784_017911: Helicase PriA essential for oriC/DnaA-independent DNA replication [K04066; EC 5.6.2.4]
- NH44784_002611: Primosomal replication protein N [K02686]
